Amino sugar and nucleotide sugar metabolism in Limosilactobacillus reuteri
Subsystem of Lactobacillus reuteri strain CECT8605 (Tjmoutinho/Lactobacillus), a genome-scale metabolic model of Limosilactobacillus reuteri. It holds 12 reactions and 14 genes.
The model file names no subsystems; reactions are grouped by the subsystem or pathway that their identifiers have in BiGG, VMH, KEGG or MetaCyc, so a group may be only a fragment of its pathway.

reaction | equation | compartment | EC | gene rule | PMID
CDP-3,6-dideoxy-D-glucose 2-epimerase | CDPparatose <-> CDPtyvelose | cytosol | 5.1.3.10 | 1598_._288_._peg_._1474 or 1598_._288_._peg_._401 | -
N-Acetyl-D-glucosamine 1-phosphate 1,6-phosphomutase | N-Acetyl-D-glucosamine 6-phosphate <-> N-Acetyl-D-glucosamine1-phosphate | cytosol | 5.4.2.3 | 1598_._288_._peg_._147 or 1598_._288_._peg_._236 | -
UTP:N-acetyl-alpha-D-glucosamine-1-phosphate uridylyltransferase | UTP + N-Acetyl-D-glucosamine1-phosphate <-> PPi + UDP-N-acetylglucosamine | cytosol | 2.7.7.23 | 1598_._288_._peg_._287 and 1598_._288_._peg_._287 | -
UDP-N-acetyl-D-glucosamine 2-epimerase | H2O + UDP-N-acetylglucosamine -> UDP + N-Acetyl-D-mannosamine | cytosol | 3.2.1.183, 5.1.3.14 | 1598_._288_._peg_._1474 or 1598_._288_._peg_._401 | -
UDP-N-acetyl-D-glucosamine 4-epimerase | UDP-N-acetylglucosamine <-> UDP-N-acetyl-D-galactosamine | cytosol | 5.1.3.2, 5.1.3.7 | 1598_._288_._peg_._2448 or 1598_._288_._peg_._430 | -
UDP-N-acetyl-D-glucosamine 2-epimerase | UDP-N-acetylglucosamine <-> UDP-N-acetyl-D-mannosamine | cytosol | 5.1.3.14 | 1598_._288_._peg_._1474 or 1598_._288_._peg_._401 | -
Phosphoenolpyruvate:UDP-N-acetyl-D-glucosamine 1-carboxyvinyl-transferase | UDP-N-acetylglucosamine + Phosphoenolpyruvate <-> Phosphate + UDP-N-acetylglucosamine enolpyruvate | cytosol | 2.5.1.7 | 1598_._288_._peg_._300 or 1598_._288_._peg_._589 | -
UDP-N-acetylmuramate:NADP+ oxidoreductase | NADP + UDP-MurNAc <-> NADPH + H+ + UDP-N-acetylglucosamine enolpyruvate | cytosol | 1.1.1.158, 1.3.1.98 | 1598_._288_._peg_._507 | -
Acetyl-CoA:D-glucosamine-1-phosphate N-acetyltransferase | Acetyl-CoA + D-Glucosamine1-phosphate -> CoA + H+ + N-Acetyl-D-glucosamine1-phosphate | cytosol | 2.3.1.157 | 1598_._288_._peg_._287 and 1598_._288_._peg_._287 | -
ATP:D-galacturonate 1-phosphotransferase | ATP + D-Galacturonate <-> ADP + H+ + D-Galacturonate 1-phosphate | cytosol | 2.7.1.44 | 1598_._288_._peg_._1300 | -
D-Glucosamine 1-phosphate 1,6-phosphomutase | D-Glucosamine1-phosphate <-> D-Glucosamine phosphate | cytosol | 5.4.2.10 | 1598_._288_._peg_._478 or 1598_._288_._peg_._513 | -
D-glucosamine-6-phosphate aminohydrolase (ketol isomerizing) | H2O + D-Glucosamine phosphate -> NH3 + D-fructose-6-phosphate | cytosol | 3.5.99.6 | 1598_._288_._peg_._1145 | -

Genes: 1598_._288_._peg_._1474, 1598_._288_._peg_._401, 1598_._288_._peg_._2448, 1598_._288_._peg_._430, 1598_._288_._peg_._147, 1598_._288_._peg_._236, 1598_._288_._peg_._1145, 1598_._288_._peg_._507, 1598_._288_._peg_._300, 1598_._288_._peg_._589, 1598_._288_._peg_._287, 1598_._288_._peg_._1300, 1598_._288_._peg_._478, 1598_._288_._peg_._513